One subsystem of ModelinRefCondition_mppp9om (SystemsBioinformatics/cbmpy), a genome-scale metabolic model of an organism or community that the file does not name: 6 reactions.
The model file names no subsystems; reactions are grouped by the subsystem or pathway that their identifiers have in BiGG, VMH, KEGG or MetaCyc, so a group may be only a fragment of its pathway.

reaction | equation | compartment | EC | gene rule | PMID
adenylyl-sulfate kinase | ATP + Adenosine 5'-phosphosulfate → ADP + H+ + 3'-Phosphoadenylyl sulfate | cytosol | 2.7.1.25 | - | -
phosphoadenylyl-sulfate reductase (thioredoxin) | 3'-Phosphoadenylyl sulfate + Reduced thioredoxin → 2 H+ + Adenosine 3',5'-bisphosphate + Sulfite + Oxidized thioredoxin | cytosol | 1.8.4.8 | - | -
3',5'-bisphosphate nucleotidase | H2O + Adenosine 3',5'-bisphosphate → Phosphate + AMP | cytosol | 3.1.3.7, 3.1.3.97 | - | -
Alanyl aminopeptidase (cys-gly) | Cys-Gly + H2O → Glycine + L-Cysteine | cytosol | 3.4.11.1, 3.4.11.2, 3.4.11.23 | - | -
cysteine transaminase | 2-Oxoglutarate + L-Cysteine ⇌ L-Glutamate + Mercaptopyruvate | cytosol | 2.6.1.1, 2.6.1.3 | - | -
cysteine synthase | O-Acetyl-L-serine + Hydrogen sulfide → H+ + Acetate + L-Cysteine | cytosol | 2.5.1.47, 2.5.1.65 | - | -

Subsystem: Cysteine Metabolism